# Biosynthesis of nucleotide sugars - Aspergillus fischeri
KEGG pathway nfi01250
Organism: Aspergillus fischeri (Eukaryotes > Fungi > Ascomycetes > Eurotiomycetes)
Projected from a reference pathway through KEGG orthologs, so not all of it need apply to this organism.
Class: Pathway map

UDP-GlcNAc biosynthesis, eukaryotes, Fru-6P => UDP-GlcNAc (module M00892, complete in this genome)
1. D-Fructose 6-phosphate => D-Glucosamine 6-phosphate. L-Glutamine + D-Fructose 6-phosphate <=> L-Glutamate + D-Glucosamine 6-phosphate (R00768, EC 2.6.1.16). Catalysed by glutamine---fructose-6-phosphate transaminase (isomerizing): NFIA_051960.
2. D-Glucosamine 6-phosphate => N-Acetyl-D-glucosamine 6-phosphate. Acetyl-CoA + D-Glucosamine 6-phosphate <=> CoA + N-Acetyl-D-glucosamine 6-phosphate (R02058, EC 2.3.1.4). Catalysed by glucosamine-phosphate N-acetyltransferase: NFIA_048720.
3. N-Acetyl-D-glucosamine 6-phosphate <=> N-Acetyl-alpha-D-glucosamine 1-phosphate (R08193, EC 5.4.2.3). Catalysed by phosphoacetylglucosamine mutase: NFIA_018500.
4. N-Acetyl-alpha-D-glucosamine 1-phosphate => UDP-N-acetyl-alpha-D-glucosamine. UTP + N-Acetyl-alpha-D-glucosamine 1-phosphate <=> Diphosphate + UDP-N-acetyl-alpha-D-glucosamine (R00416, EC 2.7.7.23). Catalysed by UDP-N-acetylglucosamine/UDP-N-acetylgalactosamine diphosphorylase: NFIA_114900.

UDP-Glc biosynthesis, Glc => UDP-Glc (module M00549, complete in this genome)
1. alpha-D-Glucose => alpha-D-Glucose 6-phosphate. ATP + alpha-D-Glucose <=> ADP + alpha-D-Glucose 6-phosphate (R01786, EC 2.7.1.1). Catalysed by hexokinase: NFIA_025000, NFIA_032670, NFIA_048520, NFIA_050510, NFIA_082630, NFIA_091590.
2. alpha-D-Glucose 6-phosphate => D-Glucose 1-phosphate. D-Glucose 1-phosphate <=> alpha-D-Glucose 6-phosphate (R00959, EC 5.4.2.2). Catalysed by phosphoglucomutase: NFIA_034490, NFIA_065490.
3. D-Glucose 1-phosphate => UDP-glucose. UTP + D-Glucose 1-phosphate <=> Diphosphate + UDP-glucose (R00289, EC 2.7.7.9). Catalysed by UTP--glucose-1-phosphate uridylyltransferase: NFIA_114560.

GDP-Man biosynthesis, Man => GDP-Man (module M01015, complete in this genome)
1. D-Mannose => D-Mannose 6-phosphate. ATP + D-Mannose <=> ADP + D-Mannose 6-phosphate (R01326, EC 2.7.1.1). Catalysed by hexokinase: NFIA_025000, NFIA_032670, NFIA_048520, NFIA_050510, NFIA_082630, NFIA_091590.
2. D-Mannose 6-phosphate <=> D-Mannose 1-phosphate (R01818, EC 5.4.2.8). Catalysed by phosphomannomutase: NFIA_004850; phosphomannomutase: NFIA_052230.
3. D-Mannose 1-phosphate => GDP-mannose. GTP + D-Mannose 1-phosphate <=> Diphosphate + GDP-mannose (R00885, EC 2.7.7.13). Catalysed by mannose-1-phosphate guanylyltransferase: NFIA_053290, NFIA_104690.

UDP-Gal biosynthesis, Gal => UDP-Gal (module M00554, complete in this genome)
1. alpha-D-Galactose => alpha-D-Galactose 1-phosphate. ATP + alpha-D-Galactose <=> ADP + alpha-D-Galactose 1-phosphate (R01092, EC 2.7.1.6). Catalysed by galactokinase: NFIA_066970.
2. alpha-D-Galactose 1-phosphate => UDP-alpha-D-galactose. UDP-glucose + alpha-D-Galactose 1-phosphate <=> D-Glucose 1-phosphate + UDP-alpha-D-galactose (R00955, EC 2.7.7.12). Catalysed by UDPglucose--hexose-1-phosphate uridylyltransferase: NFIA_086800.

UDP-Galf biosynthesis, UDP-Glc => UDP-Galf (module M01004, complete in this genome)
1. UDP-glucose <=> UDP-alpha-D-galactose (R00291, EC 5.1.3.2). Catalysed by UDP-glucose 4-epimerase: NFIA_069260, NFIA_076450, NFIA_102220.
2. UDP-alpha-D-galactose <=> UDP-alpha-D-galactofuranose (R00505, EC 5.4.99.9). Catalysed by UDP-galactopyranose mutase: NFIA_064610.

Further reactions
UDP-N-acetyl-3-(1-carboxyvinyl)-D-glucosamine => UDP-N-acetylmuramate. UDP-N-acetylmuramate + NAD+ <=> UDP-N-acetyl-3-(1-carboxyvinyl)-D-glucosamine + NADH + H+ (R03191, EC 1.3.1.98). Catalysed by UDP-N-acetylmuramate dehydrogenase: NFIA_085070.
UDP-N-acetyl-3-(1-carboxyvinyl)-D-glucosamine => UDP-N-acetylmuramate. UDP-N-acetylmuramate + NADP+ <=> UDP-N-acetyl-3-(1-carboxyvinyl)-D-glucosamine + NADPH + H+ (R03192, EC 1.3.1.98). Catalysed by UDP-N-acetylmuramate dehydrogenase: NFIA_085070.
D-Fructose 6-phosphate <=> D-Mannose 6-phosphate. D-Mannose 6-phosphate <=> D-Fructose 6-phosphate (R00772, EC 5.3.1.8). Catalysed by mannose-6-phosphate isomerase: NFIA_012230, NFIA_107750.
N-Acetyl-alpha-D-galactosamine 1-phosphate => UDP-N-acetyl-D-galactosamine. UTP + N-Acetyl-alpha-D-galactosamine 1-phosphate <=> Diphosphate + UDP-N-acetyl-D-galactosamine (R10183, EC 2.7.7.83). Catalysed by UDP-N-acetylglucosamine/UDP-N-acetylgalactosamine diphosphorylase: NFIA_114900.
UDP-glucose => UDP-glucuronate. UDP-glucose + H2O + 2 NAD+ <=> UDP-glucuronate + 2 NADH + 2 H+ (R00286, EC 1.1.1.22). Catalysed by UDPglucose 6-dehydrogenase: NFIA_008350, NFIA_094350.
myo-Inositol => D-Glucuronate. myo-Inositol + Oxygen <=> D-Glucuronate + H2O (R01184, EC 1.13.99.1). Catalysed by inositol oxygenase: NFIA_085620.
alpha-D-Glucose 6-phosphate <=> D-Fructose 6-phosphate (R13199, EC 5.3.1.9). Catalysed by glucose-6-phosphate isomerase: NFIA_085240.
D-Fructose => D-Fructose 6-phosphate. ATP + D-Fructose <=> ADP + D-Fructose 6-phosphate (R00760, EC 2.7.1.1). Catalysed by hexokinase: NFIA_025000, NFIA_032670, NFIA_048520, NFIA_050510, NFIA_082630, NFIA_091590.
D-Glucosamine => D-Glucosamine 6-phosphate. ATP + D-Glucosamine <=> ADP + D-Glucosamine 6-phosphate (R01961, EC 2.7.1.1). Catalysed by hexokinase: NFIA_025000, NFIA_032670, NFIA_048520, NFIA_050510, NFIA_082630, NFIA_091590.

Modules complete in this genome
UDP-Glc biosynthesis, Glc => UDP-Glc (M00549)
UDP-Gal biosynthesis, Gal => UDP-Gal (M00554)
UDP-GlcNAc biosynthesis, eukaryotes, Fru-6P => UDP-GlcNAc (M00892)
UDP-Galf biosynthesis, UDP-Glc => UDP-Galf (M01004)
GDP-Man biosynthesis, Man => GDP-Man (M01015)
GDP-Man biosynthesis, Fru-6P => GDP-Man (M01000)
